One subsystem of Sco4, a genome-scale metabolic model of Streptomyces coelicolor A3(2): 1 reaction.

- L-Rhamnulose → CPD-16567 in the cytoplasm. RXN-15356, no gene assigned.

Subsystem: L-rhamnose degradation I